One subsystem of AGORA2 Campylobacter coli 1909, a genome-scale metabolic model of Campylobacter coli 1909, version 2.01: 7 reactions and 9 genes.

reaction | equation | compartment | EC | gene rule | PMID
arabinose-5-phosphate isomerase | D-ribulose 5-phosphate(2-) <=> D-Arabinose 5-phosphate | cytosol | 5.3.1.13 | CCO55_RS02565 | -
altronate hydrolase | D-Altronate => 2-Dehydro-3-deoxy-D-gluconate + H2O | cytosol | 4.2.1.7 | FOC43_RS05020 [WP_002779462.1] or WP_002806554.1 | -
2-dehydro-3-deoxygluconokinase | 2-Dehydro-3-deoxy-D-gluconate + ATP => 2-Dehydro-3-deoxy-D-gluconate 6-phosphate + ADP + H+ | cytosol | 2.7.1.178, 2.7.1.45 | CCO55_RS06765 | -
D ribose aldose ketose isomerase | D-ribose <=> D-ribulose | cytosol | - | CCO55_RS08050 | -
D-Galactono-1,4-lactone hydroxyacylhydrolase | gamma-D-Galactonolactone + H2O <=> D-Galactonate + H+ | cytosol | - | WP_002810734.1 | -
L-ribulose-5-phosphate 3-epimerase | L-Ribulose 5-phosphate <=> L-Xylulose 5-phosphate | cytosol | 5.1.3.22, 5.-.-.- | 887295.3.165_38.peg | -
xylose isomerase | aldehydo-D-xylose <=> D-xylulose | cytosol | 5.3.1.5 | WP_002817009.1 or CCO55_RS04210 | -

Subsystem: Pentose and glucuronate interconversions